AGORA2 Shigella sonnei str Moseley: Pentose phosphate pathway
Organism: Shigella sonnei str Moseley
28 reactions and 24 genes.

reaction | equation | compartment | EC | gene rule | PMID
5-dehydro-D-gluconate reductase | 5-Dehydro-D-gluconate + H+ + NADPH ⇌ D-gluconate + NADP+ | cytosol | 1.1.1.69 | BE03_RS23345 | -
gluconokinase | ATP + D-gluconate → 6-Phospho-D-gluconate + ADP + H+ | cytosol | 2.7.1.12 | BE03_RS23335 or BE03_RS04905 | -
6-phosphogluconate dehydratase | 6-Phospho-D-gluconate → 2-Dehydro-3-deoxy-D-gluconate 6-phosphate + H2O | cytosol | 4.2.1.12 | 754077.4.1635_2.peg | -
2-dehydro-3-deoxy-D-gluconate-6-phosphate | 2-Dehydro-3-deoxy-D-gluconate 6-phosphate ⇌ Glyceraldehyde 3-phosphate + Pyruvate | cytosol | 4.1.2.14 | 754077.4.1636_1.peg | -
2-Deoxy-D-ribose-5-phosphate acetaldehyde-lyase | 2-deoxy-D-ribose 5-phosphate(2-) ⇌ Acetaldehyde + Glyceraldehyde 3-phosphate | cytosol | 4.1.2.4 | BE03_RS22930 | -
Transaldolase | Glyceraldehyde 3-phosphate + Sedoheptulose 7-phosphate ⇌ D-Erythrose 4-phosphate + D-Fructose 6-phosphate | cytosol | 2.2.1.2 | 754077.4.154_41.peg or 754077.4.3202_41.peg | -
Sedoheptulose 1,7-bisphosphate D-glyceraldehyde-3-phosphate-lyase | Sedoheptulose 1,7-bisphosphate ⇌ Dihydroxyacetone phosphate + D-Erythrose 4-phosphate | cytosol | 4.1.2.13 | BE03_RS07410 or BE03_RS12005 | -
Transketolase | D-Erythrose 4-phosphate + D-xylulose 5-phosphate(2-) ⇌ D-Fructose 6-phosphate + Glyceraldehyde 3-phosphate | cytosol | 2.2.1.1 | 754077.4.3203_42.peg or 754077.4.3866_42.peg | -
Transketolase | alpha-D-Ribose 5-phosphate + D-xylulose 5-phosphate(2-) ⇌ Glyceraldehyde 3-phosphate + Sedoheptulose 7-phosphate | cytosol | 2.2.1.1 | 754077.4.3203_42.peg or 754077.4.3866_42.peg | -
ATPSedoheptulose 7-phosphate 1-phosphotransferase | ATP + Sedoheptulose 7-phosphate → ADP + H+ + Sedoheptulose 1,7-bisphosphate | cytosol | 2.7.1.11 | BE03_RS02160 | -
Phosphogluconate Dehydrogenase | 6-Phospho-D-gluconate + NADP+ → CO2 + NADPH + D-ribulose 5-phosphate(2-) | cytosol | 1.1.1.351, 1.1.1.44 | 754077.4.2703_18.peg | -
Ribulose 5-Phosphate 3-Epimerase | D-ribulose 5-phosphate(2-) ⇌ D-xylulose 5-phosphate(2-) | cytosol | 5.1.3.1 | BE03_RS05290 | -
Ribose-5-Phosphate Isomerase | alpha-D-Ribose 5-phosphate ⇌ D-ribulose 5-phosphate(2-) | cytosol | 5.3.1.6 | 754077.4.5312_40.peg | -
Deoxyribokinase | ATP + 2-deoxy-D-ribose → 2-deoxy-D-ribose 5-phosphate(2-) + ADP + H+ | cytosol | 2.7.1.15 | BE03_RS03200 | -
2-Deoxy-D-Ribose 1-Phosphate 1, 5-Phosphomutase Ec:5.4.2.7 | 2-Deoxy-D-ribose 1-phosphate ⇌ 2-deoxy-D-ribose 5-phosphate(2-) | cytosol | 5.4.2.7 | BE03_RS22920 | -
beta-D-Glucose-6-phosphateNADP+ 1-oxoreductase | beta-D-glucose 6-phosphate + NADP+ ⇌ 6-phospho-D-glucono-1,5-lactone + H+ + NADPH | cytosol | 1.1.1.49 | 754077.4.1634_46.peg | -
6-Phosphogluconolactonase | 6-phospho-D-glucono-1,5-lactone + H2O → 6-Phospho-D-gluconate + H+ | cytosol | 3.1.1.31 | 754077.4.992_32.peg | -
glucose 6-phosphate dehydrogenase | D-Glucose 6-phosphate + NADP+ → 6-phospho-D-glucono-1,5-lactone + H+ + NADPH | cytosol | - | 754077.4.1634_46.peg | -
Glucose dehydrogenase (ubiquinone-8 as acceptor), periplasmatic | D-glucose [periplasm] + H2O [periplasm] + Ubiquinone-8 [cytosol] → D-gluconate [periplasm] + H+ [periplasm] + Ubiquinol-8 [cytosol] | several | - | - | -
beta-D-Glucose:quinone 1-oxoreductase (menaquinone) | beta D-glucose + Menaquinone 8 ⇌ Gluconolactone + Menaquinol 8 | cytosol | - | 754077.4.287_17.peg | -
beta-D-Glucose:quinone 1-oxoreductase (ubiquinone), irreversible | beta D-glucose + Ubiquinone-8 → Gluconolactone + Ubiquinol-8 | cytosol | - | 754077.4.287_17.peg | -
L-idonate 5-dehydrogenase | 5-Dehydro-D-gluconate + H+ + NADH ⇌ L-Idonate + NAD+ | cytosol | 1.1.1.264 | BE03_RS23340 | -
L-indonate 5-dehydrogenase (NADP) | 5-Dehydro-D-gluconate + H+ + NADPH → L-Idonate + NADP+ | cytosol | 1.1.1.264 | BE03_RS23340 | -
Phosphopentomutase | alpha-D-Ribose 1-phosphate ⇌ alpha-D-Ribose 5-phosphate | cytosol | 5.4.2.-, 5.4.2.2, 5.4.2.7 | BE03_RS22920 | -
Phosphoribosylpyrophosphate Synthetase | ATP + alpha-D-Ribose 5-phosphate ⇌ AMP + H+ + 5-Phospho-alpha-D-ribose 1-diphosphate | cytosol | 2.7.6.1 | BE03_RS12770 | -
Ribokinase | ATP + D-ribose → ADP + H+ + alpha-D-Ribose 5-phosphate | cytosol | 2.7.1.15 | BE03_RS03200 | -
D-Ribulokinase | ATP + D-ribulose → ADP + H+ + D-ribulose 5-phosphate(2-) | cytosol | 2.7.1.47 | BE03_RS22525 | -
L-ribulokinase (L-ribulose) | ATP + L-Ribulose → ADP + H+ + L-Ribulose 5-phosphate | cytosol | 2.7.1.16 | BE03_RS22525 | -

Genes: BE03_RS23345, BE03_RS03200, BE03_RS22930, 754077.4.1636_1.peg, 754077.4.1635_2.peg, BE03_RS07410, BE03_RS12005, 754077.4.1634_46.peg, 754077.4.2703_18.peg, BE03_RS23335, BE03_RS04905, 754077.4.287_17.peg, BE03_RS23340, BE03_RS02160, 754077.4.992_32.peg, BE03_RS22920, BE03_RS12770, BE03_RS22525, BE03_RS05290, 754077.4.5312_40.peg, 754077.4.154_41.peg, 754077.4.3202_41.peg, 754077.4.3203_42.peg, 754077.4.3866_42.peg